BETA-ALANINE METABOLISM in an organism or community that the file does not name
Subsystem of reduced_model_S26 (LewisLabUCSD/iCHO3K), a genome-scale metabolic model of an organism or community that the file does not name. It holds 9 reactions and 23 genes.

- h2o + NAD+ + 4-aminobutanal => 2 H+ + NADH + 4-aminobutanoate in the mitochondrion. Aminobutyraldehyde dehydrogenase (mitochondrial) (EC 1.2.1.-, 1.2.1.19, 1.2.1.3), encoded by Aldh2.
- h2o + acryloyl-coa(4-) => 3-hydroxypropionyl-coa in the mitochondrion. Propenoyl-CoA hydrolase (m) (EC 4.2.1.116, 4.2.1.17), encoded by Echs1 or (Hadha and Hadhb) or Auh or Ehhadh.
- h2o + 3-hydroxypropionyl-coa => CoA + H+ + 3-hydroxypropanoate in the mitochondrion. 3-hydroxyisobutyryl-Coenzyme A hydrolase (mitochondrial) (EC 3.1.2.4), encoded by Hibch.
- h2o + o2 + spermidine => hydrogen peroxide + 4-aminobutanal + 1 3 diaminopropane c3h12n2 in the cytosol. Spermidine:(acceptor) oxidoreductase, encoded by Smox.
- h2o + o2 + 1 3 diaminopropane c3h12n2 => ammonium + hydrogen peroxide + beta-aminopropion aldehyde in the cytosol. 1,3-Diaminopropane:oxygen oxidoreductase (deaminating), encoded by Aoc3 or LOC100771382 or Aoc2 or LOC100763954.
- h2o + NAD+ + beta-aminopropion aldehyde => 2 H+ + NADH + beta-alanine in the cytosol. beta-Aminopropion aldehyde:NAD+ oxidoreductase, encoded by LOC100757658 or Aldh7a1 or Aldh9a1 or Aldh1b1 or Aldh1a2 or LOC100761706.
- atp c10h12n5o13p3 + beta-alanine + l-histidine => H+ + phosphate + adp c10h12n5o10p2 + l-carnosine in the cytosol. carnosine synthase, encoded by Carns1.
- h2o + l-carnosine => beta-alanine + l-histidine in the cytosol. Nalpha-(beta-alanyl)-L-histidine hydrolase IR, encoded by Cndp1 or Cndp2.
- h2o + NAD+ + 4-aminobutanal => 2 H+ + NADH + 4-aminobutanoate in the cytosol. Aminobutyraldehyde dehydrogenase (EC 1.2.1.-, 1.2.1.19, 1.2.1.3), encoded by Aldh9a1 or LOC100761706 or LOC100768367 or LOC100768654.